One subsystem of 1437008.3 (emmamglass/Bacterial_Pathogens_GENRE_Database), a genome-scale metabolic model of Streptococcus pyogenes STAB1102: 11 reactions and 13 genes.
The model file names no subsystems; reactions are grouped by the subsystem or pathway that their identifiers have in BiGG, VMH, KEGG or MetaCyc, so a group may be only a fragment of its pathway.
Identifiers like spf:SpyM50332 are KEGG genes, often of other species, which seem to stand in for this genome's matching genes.

1. ALT, EC 2.6.1.2
   2-Oxoglutarate + L-Alanine <-> Pyruvate + L-Glutamate  (cytosol)
   Genes: spf:SpyM50332

2. Glucosamine--Fructose-6-Phosphate Aminotransferase (Isomerizing), EC 2.6.1.16
   L-Glutamine + D-fructose-6-phosphate <-> L-Glutamate + D-Glucosamine phosphate  (cytosol)
   Genes: sps:SPs1109 or mas:Mahau_0167

3. Glutamate-Ammonia Ligase, EC 6.3.1.2
   ATP + NH3 + L-Glutamate -> ADP + Phosphate + L-Glutamine + H+  (cytosol)
   Genes: spm:spyM18_1942

4. GLUN, EC 3.5.1.2, 3.5.1.38, 6.3.5.4
   H2O + L-Glutamine -> NH3 + L-Glutamate  (cytosol)
   Genes: haxi:HAALTHF_04080n or spy:SPy_0833 or stg:MGAS15252_0671

5. (S)-1-Pyrroline-5-Carboxylate:Nadp+ Oxidoreductase, EC 1.5.1.12
   2 H2O + NADP + 1-Pyrroline-5-carboxylate <-> NADPH + L-Glutamate + H+  (cytosol)

6. Succinate-Semialdehyde Dehydrogenase (Nad(P)+), EC 1.2.1.16, 1.2.1.79
   4-Oxobutanoate + H2O + NADP <-> NADPH + Succinate + 2 H+  (cytosol)
   Genes: stg:MGAS15252_0813

7. Succinate-semialdehyde dehydrogenase, EC 1.2.1.16, 1.2.1.24
   H2O + NAD + 4-Oxobutanoate <-> NADH + Succinate + 2 H+  (cytosol)
   Genes: stg:MGAS15252_0813

8. L-Asparagine:2-oxo-acid aminotransferase, EC 2.6.1.14
   L-Asparagine + 2-Oxo acid <-> 2-Oxosuccinamate + L-Amino acid  (cytosol)
   Genes: spg:SpyM3_0460

9. L-Aspartate ammonia-lyase, EC 3.5.1.38, 4.3.1.1
   L-Aspartate <-> NH3 + Fumarate  (cytosol)
   Genes: nev:NTE_00759

10. ASNN, EC 3.5.1.1, 3.5.1.38
   H2O + L-Asparagine -> NH3 + L-Aspartate  (cytosol)
   Genes: lec:LGMK_02530 or stz:SPYALAB49_001509

11. L-Aspartate:ammonia ligase (AMP-forming), EC 6.3.1.1, 6.3.5.4
   ATP + NH3 + L-Aspartate -> PPi + AMP + 2 H+ + L-Asparagine  (cytosol)
   Genes: spyh:L897_06325

Subsystem: Alanine, aspartate and glutamate metabolism